One subsystem of SRR9206169.asm1 (Gibbons-Lab/2021_microbiome_course_data), a genome-scale metabolic model of an organism or community that the file does not name: 4 reactions and 4 genes.
The model file names no subsystems; reactions are grouped by the subsystem or pathway that their identifiers have in BiGG, VMH, KEGG or MetaCyc, so a group may be only a fragment of its pathway.

1. 2-dehydro-3-deoxy-phosphogluconate aldolase, EC 4.1.3.16, 4.1.3.42
   4 Hydroxy 2 oxoglutarate <-> Glyoxylate + Pyruvate  (cytosol)
   Genes: k141_68_101 and k141_68_39

2. Glyoxylate oxidase
   Glyoxylate + H2O + NAD+ -> 2 H+ + NADH + Oxalate  (cytosol)
   Genes: k141_3_26

3. Glycolate oxidase, EC 1.1.3.15
   Glycolate + O2 -> Glyoxylate + Hydrogen peroxide  (cytosol)

4. (3R)-3-Hydroxybutanoyl-CoA hydro-lyase, EC 4.2.1.55
   (R)-3-Hydroxybutyryl-CoA <-> Crotonoyl-CoA + H2O  (cytosol)
   Genes: k141_72_30

Genes: k141_68_101, k141_68_39, k141_3_26, k141_72_30

Subsystem: Glyoxylate and dicarboxylate metabolism